One subsystem of iYO844 (lolmomarchal/BMI_206_project), a genome-scale metabolic model of an organism or community that the file does not name: 99 reactions and 55 genes.

- choline alfoscerate + H2O → choline + sn-glycerol 3-phosphate(2-) + hydron in the cytosol. Glycerophosphodiester phosphodiesterase (Glycerophosphocholine) (EC 3.1.4.46), encoded by BG10646. Rhea 16061.
- 0.01 CDPdiacylglycerol B subtilis + sn-glycerol 3-phosphate(2-) → cytidine 5'-monophosphate(2-) + hydron + 0.01 Phosphatidylglycerophosphate B subtilis in the cytosol. CDPdiacylglycerolsn glycerol 3 phosphate 3 phosphatidyltransferase, encoded by BG11373.
- H2O + 0.01 Phosphatidylglycerophosphate B subtilis → 0.01 Phosphatidylglycerol B subtils + phosphate in the cytosol. Phosphatidylglycerophosphate phosphohydrolase (EC 3.1.3.27), no gene assigned.
- 0.02 Phosphatidylglycerol B subtils → 0.01 Cardiolipin B subtilis + glycerol in the cytosol. cardiolipin synthase, encoded by BG11310 or BG11305 or BG12483.
- ATP(4-) + L-lysinium(1+) + 0.01 Phosphatidylglycerol B subtils → adenosine 5'-monophosphate(2-) + hydron + 0.01 Lysylphophatidylglycerol + diphosphate(3-) in the cytosol. lysylphosphatidylglycerol synthesis, encoded by BG12900.
- ATP(4-) + coenzyme A(4-) + tetradecanoate ⇌ adenosine 5'-monophosphate(2-) + diphosphate(3-) + myristoyl-CoA(4-) in the cytosol. fatty acid CoA ligase tetradecanoate (EC 6.2.1.3), encoded by BG13064 or BG13057 or BG13460 or BG11946. Rhea 33619.
- ATP(4-) + coenzyme A(4-) + Fatty acid Iso C140 ⇌ adenosine 5'-monophosphate(2-) + Iso C140 CoA + diphosphate(3-) in the cytosol. fatty acid CoA ligase Iso C140 (EC 6.2.1.3), encoded by BG13460 or BG13064 or BG11946 or BG13057.
- 0.01 1 Acyl sn glycerol 3 phsophate + 0.07 Iso C170 CoA + 0.17 Anteiso C170 CoA + 0.01 Iso C140 CoA + 0.2 Iso C150 CoA + 0.34 Anteiso C150 CoA + 0.05 Iso C160 CoA + 0.1 palmitoyl-CoA(4-) + 0.03 Stearyl CoA n C180CoA + 0.03 myristoyl-CoA(4-) ⇌ 0.01 1 2 diacyl sn glycerol 3 phosphate + coenzyme A(4-) in the cytosol. 1 acylglycerol 3 phosphate O acyltransferase (EC 2.3.1.51), encoded by BG13021.
- 0.01 1 2 diacyl sn glycerol 3 phosphate + H2O → 0.01 1 2 diacylglycerol + phosphate in the cytosol. phosphatidic acid phosphatase, no gene assigned.
- 0.01 1 2 diacylglycerol + ATP(4-) → 0.01 1 2 diacyl sn glycerol 3 phosphate + ADP(3-) + hydron in the cytosol. diacylglycerol kinase (EC 2.7.1.107), encoded by BG11040.
- 0.01 1 2 diacyl sn glycerol 3 phosphate + CTP(4-) + hydron → 0.01 CDPdiacylglycerol B subtilis + diphosphate(3-) in the cytosol. phosphatidate cytidylyltransferase (EC 2.7.7.41), encoded by BG12575.
- 0.01 CDPdiacylglycerol B subtilis + L-serine → cytidine 5'-monophosphate(2-) + hydron + 0.01 Phosphatidylserine B subtilis in the cytosol. CDPdiacylglycerol serine O phosphatidyltransferase (EC 2.7.8.8), encoded by BG11012.
- 0.01 Phosphatidylserine B subtilis → CO2 + 0.01 Phosphatidylethanolamine B subtilis in the cytosol. phosphatidylserine decarboxylase (EC 4.1.1.65), encoded by BG11013.
- crotonoyl-CoA(4-) + hydron + NADH(2-) ⇌ butyryl-CoA(4-) + NAD(1-) in the cytosol. acyl-CoA dehydrogenase (butanoyl-CoA) (EC 1.3.99.2), encoded by BG14022 or BG11321 or BG11239 or BG13461 or BG12080. Rhea 52572.
- acetyl-CoA(4-) + butyryl-CoA(4-) ⇌ 3-oxohexanoyl-CoA(4-) + coenzyme A(4-) in the cytosol. acetyl-CoA C-acyltransferase (butanoyl-CoA) (r) (EC 2.3.1.16), encoded by BG14023. Rhea 31111.
- 3-oxohexanoyl-CoA(4-) + hydron + NADH(2-) ⇌ (S)-3-hydroxyhexanoyl-CoA(4-) + NAD(1-) in the cytosol. 3-hydroxyacyl-CoA dehydrogenase (3-oxohexanoyl-CoA) (EC 1.1.1.35), encoded by BG14024. Rhea 31143.
- (S)-3-hydroxyhexanoyl-CoA(4-) ⇌ H2O + trans-hex-2-enoyl-CoA(4-) in the cytosol. 3-hydroxyacyl-CoA dehydratase (3-hydroxyhexanoyl-CoA) (EC 4.2.1.17), encoded by BG12331 or BG13457. Rhea 30547.
- hydron + trans-hex-2-enoyl-CoA(4-) + NADH(2-) ⇌ hexanoyl-CoA(4-) + NAD(1-) in the cytosol. acyl-CoA dehydrogenase (hexanoyl-CoA) (EC 1.3.99.3), encoded by BG11239 or BG11321. Rhea 52576.
- acetyl-CoA(4-) + hexanoyl-CoA(4-) ⇌ 3-oxooctanoyl-CoA(4-) + coenzyme A(4-) in the cytosol. acetyl-CoA C-acyltransferase (hexanoyl-CoA) (r) (EC 2.3.1.16), encoded by BG14023. Rhea 31203.
- 3-oxooctanoyl-CoA(4-) + hydron + NADH(2-) ⇌ (S)-3-hydroxyoctanoyl-CoA(4-) + NAD(1-) in the cytosol. 3-hydroxyacyl-CoA dehydrogenase (3-oxooctanoyl-CoA) (EC 1.1.1.35), encoded by BG14024. Rhea 31195.
- (S)-3-hydroxyoctanoyl-CoA(4-) ⇌ H2O + trans-oct-2-enoyl-CoA(4-) in the cytosol. 3-hydroxyacyl-CoA dehydratase (3-hydroxyoctanoyl-CoA) (EC 4.2.1.17), encoded by BG13457 or BG12331. Rhea 31199.
- NAD(1-) + octanoyl-CoA(4-) ⇌ hydron + NADH(2-) + trans-oct-2-enoyl-CoA(4-) in the cytosol. acyl-CoA dehydrogenase (octanoyl-CoA) (EC 1.3.99.3), encoded by BG11321 or BG11239. Rhea 63232.
- Decanoyl CoA + NAD(1-) ⇌ trans-dec-2-enoyl-CoA(4-) + hydron + NADH(2-) in the cytosol. acyl CoA dehydrogenase decanoyl CoA (EC 1.3.99.3), encoded by BG11239 or BG11321.
- (S)-3-hydroxydecanoyl-CoA(4-) ⇌ trans-dec-2-enoyl-CoA(4-) + H2O in the cytosol. 3-hydroxyacyl-CoA dehydratase (3-hydroxydecanoyl-CoA) (EC 4.2.1.17), encoded by BG13457 or BG12331. Rhea 31191.
- Dodecanoyl CoA n C120CoA + NAD(1-) ⇌ hydron + NADH(2-) + Trans Dodec 2 enoyl CoA in the cytosol. acyl CoA dehydrogenase dodecanoyl CoA (EC 1.3.99.3), encoded by BG11321 or BG11239.
- (S)-3-hydroxylauroyl-CoA(4-) ⇌ H2O + Trans Dodec 2 enoyl CoA in the cytosol. 3 hydroxyacyl CoA dehydratase 3 hydroxydodecanoyl CoA (EC 4.2.1.17), encoded by BG12331 or BG13457.
- NAD(1-) + myristoyl-CoA(4-) ⇌ hydron + NADH(2-) + trans-tetradec-2-enoyl-CoA(4-) in the cytosol. acyl-CoA dehydrogenase (tetradecanoyl-CoA) (EC 1.3.99.3), encoded by BG11239 or BG11321.
- NAD(1-) + palmitoyl-CoA(4-) ⇌ hydron + (E)-hexadec-2-enoyl-CoA(4-) + NADH(2-) in the cytosol. acyl-CoA dehydrogenase (hexadecanoyl-CoA) (EC 1.3.99.3), encoded by BG11321 or BG11239. Rhea 46072.
- hydron + (2E)-4-hydroxy-3-methylbut-2-enyl diphosphate(3-) + NADH(2-) → prenyl diphosphate(3-) + H2O + NAD(1-) in the cytosol. 1-hydroxy-2-methyl-2-(E)-butenyl 4-diphosphate reductase (dmpp) (EC 1.17.1.2), encoded by BG11662.
- prenyl diphosphate(3-) + isopentenyl diphosphate(3-) → geranyl diphosphate(3-) + diphosphate(3-) in the cytosol. dimethylallyltranstransferase (EC 2.5.1.1), encoded by BG11714. Rhea 22408.
- geranyl diphosphate(3-) + isopentenyl diphosphate(3-) → 2-trans,6-trans-farnesyl diphosphate(3-) + diphosphate(3-) in the cytosol. geranyltranstransferase (EC 2.5.1.10), encoded by BG11714. Rhea 19361.
- 2-trans,6-trans-farnesyl diphosphate(3-) + isopentenyl diphosphate(3-) → 2-trans,6-trans,10-trans-geranylgeranyl diphosphate(3-) + diphosphate(3-) in the cytosol. farnesyltranstransferase (EC 2.5.1.29), no gene assigned. Rhea 17653.
- 2-trans,6-trans,10-trans-geranylgeranyl diphosphate(3-) + isopentenyl diphosphate(3-) → All trans Pentaprenyl diphosphate + diphosphate(3-) in the cytosol. geranylgeranyltranstransferase, no gene assigned.
- isopentenyl diphosphate(3-) + All trans Pentaprenyl diphosphate → all-trans-hexaprenyl diphosphate(3-) + diphosphate(3-) in the cytosol. trans pentaprenyltranstransferase (EC 2.5.1.33), no gene assigned.
- ATP(4-) + coenzyme A(4-) + Fatty acid Iso C150 ⇌ adenosine 5'-monophosphate(2-) + Iso C150 CoA + diphosphate(3-) in the cytosol. fatty acid CoA ligase Iso C150 (EC 6.2.1.3), encoded by BG13064 or BG13460 or BG11946 or BG13057.
- 0.07 Iso C170 CoA + 0.17 Anteiso C170 CoA + 0.01 Iso C140 CoA + 0.2 Iso C150 CoA + 0.34 Anteiso C150 CoA + 0.05 Iso C160 CoA + sn-glycerol 3-phosphate(2-) + 0.1 palmitoyl-CoA(4-) + 0.03 Stearyl CoA n C180CoA + 0.03 myristoyl-CoA(4-) → 0.01 1 Acyl sn glycerol 3 phsophate + coenzyme A(4-) in the cytosol. glycerol 3 phosphate O acyltransferase (EC 2.3.1.15), no gene assigned.
- 2-methylacetoacetyl-CoA(4-) + coenzyme A(4-) ⇌ acetyl-CoA(4-) + propionyl-CoA(4-) in the cytosol. acetyl CoA C acyltransferase 2 Methyl 3 acetoacetyl CoA (EC 2.3.1.16), encoded by BG14023. Rhea 30719.
- 2 acetyl-CoA(4-) ⇌ acetoacetyl-CoA(4-) + coenzyme A(4-) in the cytosol. acetyl-CoA C-acetyltransferase (EC 2.3.1.9), encoded by BG11319. Rhea 21036.
- acetoacetyl-CoA(4-) + hydron + NADH(2-) ⇌ S 3 Hydroxybutyryl CoA + NAD(1-) in the cytosol. 3 hydroxyacyl CoA dehydrogenase acetoacetyl CoA (EC 1.1.1.35), encoded by BG14024 or BG11320.
- S 3 Hydroxybutyryl CoA ⇌ crotonoyl-CoA(4-) + H2O in the cytosol. 3 hydroxyacyl CoA dehydratase 3 hydroxybutanoyl CoA (EC 4.2.1.17), encoded by BG13457 or BG12331.
- 3-oxodecanoyl-CoA(4-) + hydron + NADH(2-) ⇌ (S)-3-hydroxydecanoyl-CoA(4-) + NAD(1-) in the cytosol. 3-hydroxyacyl-CoA dehydrogenase (3-oxodecanoyl-CoA) (EC 1.1.1.35), encoded by BG14024. Rhea 31187.
- 3-oxolauroyl-CoA(4-) + hydron + NADH(2-) ⇌ (S)-3-hydroxylauroyl-CoA(4-) + NAD(1-) in the cytosol. 3-hydroxyacyl-CoA dehydrogenase (3-oxododecanoyl-CoA) (EC 1.1.1.35), encoded by BG14024. Rhea 31179.
- 3-oxotetradecanoyl-CoA(4-) + hydron + NADH(2-) ⇌ (S)-3-hydroxytetradecanoyl-CoA(4-) + NAD(1-) in the cytosol. 3-hydroxyacyl-CoA dehydrogenase (3-oxotetradecanoyl-CoA) (EC 1.1.1.35), encoded by BG14024. Rhea 31167.
- (S)-3-hydroxytetradecanoyl-CoA(4-) ⇌ H2O + trans-tetradec-2-enoyl-CoA(4-) in the cytosol. 3-hydroxyacyl-CoA dehydratase (3-hydroxytetradecanoyl-CoA) (EC 4.2.1.17), encoded by BG13457 or BG12331. Rhea 31171.
- 3-oxopalmitoyl-CoA(4-) + hydron + NADH(2-) ⇌ (S)-3-hydroxypalmitoyl-CoA(4-) + NAD(1-) in the cytosol. 3-hydroxyacyl-CoA dehydrogenase (3-oxohexadecanoyl-CoA) (EC 1.1.1.35), encoded by BG14024. Rhea 31159.
- (S)-3-hydroxypalmitoyl-CoA(4-) ⇌ H2O + (E)-hexadec-2-enoyl-CoA(4-) in the cytosol. 3-hydroxyacyl-CoA dehydratase (3-hydroxyhexadecanoyl-CoA) (EC 4.2.1.17), encoded by BG13457 or BG12331. Rhea 31163.
- (2S,3S)-3-hydroxy-2-methylbutanoyl-CoA(4-) + NAD(1-) ⇌ 2-methylacetoacetyl-CoA(4-) + hydron + NADH(2-) in the cytosol. 3 hydroxyacyl CoA dehydrogenase 2 Methylacetoacetyl CoA (EC 1.1.1.35), encoded by BG14024. Rhea 13281.
- methacrylyl-CoA(4-) + hydron + H2O ⇌ S 3 Hydroxyisobutyryl CoA in the cytosol. enoyl CoA hydratase bacterial (EC 4.2.1.17), encoded by BG13457 or BG12331.
- hydron + (2E)-4-hydroxy-3-methylbut-2-enyl diphosphate(3-) + NADH(2-) → H2O + isopentenyl diphosphate(3-) + NAD(1-) in the cytosol. 1-hydroxy-2-methyl-2-(E)-butenyl 4-diphosphate reductase (ipdp) (EC 1.17.1.2), encoded by BG11662.
- isopentenyl diphosphate(3-) ⇌ prenyl diphosphate(3-) in the cytosol. isopentenyl-diphosphate D-isomerase (EC 5.3.3.2), encoded by BG11440. Rhea 23284.
- 7 isopentenyl diphosphate(3-) + Trans trans cis Geranylgeranyl pyrophosphate → Di trans poly cis Undecaprenyl diphosphate + 7 diphosphate(3-) in the cytosol. di trans poly cis Decaprenyl diphosphateisopentenyl diphosphate undecaprenylcistransferase (EC 2.5.1.31), encoded by BG13408.
- ATP(4-) + coenzyme A(4-) + Fatty acid Anteiso C150 ⇌ adenosine 5'-monophosphate(2-) + Anteiso C150 CoA + diphosphate(3-) in the cytosol. fatty acid CoA ligase anteiso C150 (EC 6.2.1.3), encoded by BG11946 or BG13460 or BG13064 or BG13057.
- ATP(4-) + coenzyme A(4-) + hexadecanoate ⇌ adenosine 5'-monophosphate(2-) + palmitoyl-CoA(4-) + diphosphate(3-) in the cytosol. fatty-acid--CoA ligase (hexadecanoate) (EC 6.2.1.3), encoded by BG13057 or BG13064 or BG13460 or BG11946. Rhea 30751.
- ATP(4-) + coenzyme A(4-) + Fatty acid iso C160 ⇌ adenosine 5'-monophosphate(2-) + Iso C160 CoA + diphosphate(3-) in the cytosol. fatty acid CoA ligase Iso C160 (EC 6.2.1.3), encoded by BG13057 or BG13064 or BG13460 or BG11946.
- ATP(4-) + coenzyme A(4-) + palmitoleate ⇌ adenosine 5'-monophosphate(2-) + palmitoleoyl-CoA(4-) + diphosphate(3-) in the cytosol. fatty acid CoA ligase hexadecenoate (EC 6.2.1.3), encoded by BG11946 or BG13057 or BG13064 or BG13460. Rhea 33647.
- ATP(4-) + coenzyme A(4-) + Fatty acid Iso C161 ⇌ adenosine 5'-monophosphate(2-) + Iso C161 CoA + diphosphate(3-) in the cytosol. fatty acid CoA ligase Iso C161 (EC 6.2.1.3), encoded by BG11946 or BG13460 or BG13057 or BG13064.
- ATP(4-) + coenzyme A(4-) + Fatty acid Iso C170 ⇌ adenosine 5'-monophosphate(2-) + Iso C170 CoA + diphosphate(3-) in the cytosol. fatty acid CoA ligase Iso C170 (EC 6.2.1.3), encoded by BG13064 or BG13460 or BG13057 or BG11946.
- ATP(4-) + coenzyme A(4-) + Fatty acid Anteiso C170 ⇌ adenosine 5'-monophosphate(2-) + Anteiso C170 CoA + diphosphate(3-) in the cytosol. fatty acid CoA ligase anteiso C170 (EC 6.2.1.3), encoded by BG11946 or BG13057 or BG13064 or BG13460.
- ATP(4-) + coenzyme A(4-) + Fatty acid Iso C171 ⇌ adenosine 5'-monophosphate(2-) + Iso C171 CoA + diphosphate(3-) in the cytosol. fatty acid CoA ligase Iso C171 (EC 6.2.1.3), encoded by BG13057 or BG13064 or BG13460 or BG11946.
- ATP(4-) + coenzyme A(4-) + Fatty acid Anteiso C171 ⇌ adenosine 5'-monophosphate(2-) + Anteiso C171 CoA + diphosphate(3-) in the cytosol. fatty acid CoA ligase anteiso C171 (EC 6.2.1.3), encoded by BG13057 or BG13064 or BG13460 or BG11946.
- ATP(4-) + coenzyme A(4-) + octadecanoate ⇌ adenosine 5'-monophosphate(2-) + diphosphate(3-) + Stearyl CoA n C180CoA in the cytosol. fatty acid CoA ligase octadecanoate (EC 6.2.1.3), encoded by BG13057 or BG13064 or BG13460 or BG11946.
- ATP(4-) + coenzyme A(4-) + oleate ⇌ adenosine 5'-monophosphate(2-) + oleoyl-CoA(4-) + diphosphate(3-) in the cytosol. fatty acid CoA ligase octadecenoate (EC 6.2.1.3), encoded by BG13460 or BG13057 or BG13064 or BG11946. Rhea 33607.
- (S)-3-hydroxyisobutyrate + NAD(1-) → hydron + (S)-methylmalonate semialdehyde + NADH(2-) in the cytosol. 3-hydroxyisobutyrate dehydrogenase (EC 1.1.1.31), encoded by BG14024. Rhea 31275.
- 14 hydron + isobutyryl-CoA(4-) + 5 malonyl-CoA(5-) + 10 NADPH(4-) → 5 CO2 + 6 coenzyme A(4-) + Fatty acid Iso C140 + 4 H2O + 10 NADP(3-) in the cytosol. b ketoacyl synthetase Iso C140 (EC 2.3.1.41), encoded by (BG11836 and BG13128 and BG11535 and BG13127 and BG13152 and BG11225) or (BG11836 and BG13128 and BG11535 and BG13048 and BG12221 and BG12496).
- acetyl-CoA(4-) + octanoyl-CoA(4-) ⇌ 3-oxodecanoyl-CoA(4-) + coenzyme A(4-) in the cytosol. acetyl-CoA C-acyltransferase (octanoyl-CoA) (r) (EC 2.3.1.16), encoded by BG14023. Rhea 31087.
- acetyl-CoA(4-) + Decanoyl CoA ⇌ 3-oxolauroyl-CoA(4-) + coenzyme A(4-) in the cytosol. acetyl CoA C acyltransferase decanoyl CoA (EC 2.3.1.16), encoded by BG14023.
- acetyl-CoA(4-) + Dodecanoyl CoA n C120CoA ⇌ 3-oxotetradecanoyl-CoA(4-) + coenzyme A(4-) in the cytosol. acetyl CoA C acyltransferase dodecanoyl CoA (EC 2.3.1.16), encoded by BG14023.
- acetyl-CoA(4-) + myristoyl-CoA(4-) ⇌ 3-oxopalmitoyl-CoA(4-) + coenzyme A(4-) in the cytosol. acetyl-CoA C-acyltransferase (tetradecanoyl-CoA) (r) (EC 2.3.1.16), encoded by BG14023. Rhea 18161.
- Apoprotein acyl carrier protein + coenzyme A(4-) → Acyl carrier protein + hydron + adenosine 3',5'-bismonophosphate(4-) in the cytosol. acyl carrier protein synthase (EC 2.7.8.7), encoded by BG12089.
- Acyl carrier protein + H2O → Apoprotein acyl carrier protein + hydron + D-pantetheine 4'-phosphate(2-) in the cytosol. acyl carrier protein phosphodiesterase (EC 3.1.4.14), encoded by BG13523.
- 2 Methylbutanoyl CoA + 16 hydron + 6 malonyl-CoA(5-) + 11 NADPH(4-) → 6 CO2 + 7 coenzyme A(4-) + Fatty acid Anteiso C171 + 5 H2O + 11 NADP(3-) in the cytosol. b ketoacyl synthetase Anteiso C171 (EC 2.3.1.41), encoded by (BG11836 and BG13128 and BG11535 and BG13127 and BG13152 and BG11225) or (BG11836 and BG13128 and BG11535 and BG13048 and BG12221 and BG12496).
- 4-methyl-2-oxopentanoate + coenzyme A(4-) + NAD(1-) ⇌ CO2 + isovaleryl-CoA(4-) + NADH(2-) in the cytosol. _2-oxoisovalerate dehydrogenase (acylating; 4-methyl-2-oxopentaoate) (EC 1.2.1.25), encoded by BG10307 and BG10306 and BG10305 and BG11725. Rhea 25177.
- 17 hydron + isovaleryl-CoA(4-) + 6 malonyl-CoA(5-) + 12 NADPH(4-) → 6 CO2 + 7 coenzyme A(4-) + Fatty acid Iso C170 + 5 H2O + 12 NADP(3-) in the cytosol. b ketoacyl synthetase Iso C170 (EC 2.3.1.41), encoded by (BG11836 and BG13128 and BG11535 and BG13127 and BG13152 and BG11225) or (BG11836 and BG13128 and BG11535 and BG13048 and BG12221 and BG12496).
- 3-methyl-2-oxobutanoate + coenzyme A(4-) + NAD(1-) → CO2 + isobutyryl-CoA(4-) + NADH(2-) in the cytosol. _2-oxoisovalerate dehydrogenase (acylating; 3-methyl-2-oxobutanoate) (EC 1.2.1.25), encoded by BG10307 and BG10306 and BG10305 and BG11725. Rhea 13997.
- 2 isobutyryl-CoA(4-) + dioxygen → 2 methacrylyl-CoA(4-) + 2 H2O in the cytosol. acyl CoA dehydrogenase isobutyryl CoA (EC 1.3.99.2), encoded by BG12080 or BG13461 or BG14022.
- 16 hydron + isobutyryl-CoA(4-) + 6 malonyl-CoA(5-) + 11 NADPH(4-) → 6 CO2 + 7 coenzyme A(4-) + Fatty acid Iso C161 + 5 H2O + 11 NADP(3-) in the cytosol. b ketoacyl synthetase Iso C161 (EC 2.3.1.41), encoded by (BG11836 and BG13128 and BG11535 and BG13048 and BG12221 and BG12496) or (BG11836 and BG13128 and BG11535 and BG13127 and BG13152 and BG11225).
- (S)-3-methyl-2-oxovalerate + coenzyme A(4-) + NAD(1-) → 2 Methylbutanoyl CoA + CO2 + NADH(2-) in the cytosol. 2 oxoisovalerate dehydrogenase acylating 3 methyl 2 oxopentanoate (EC 1.2.1.25), encoded by BG10307 and BG10306 and BG10305 and BG11725.
- 2 2 Methylbutanoyl CoA + dioxygen → 2 2-methylcrotonoyl-CoA(4-) + 2 H2O in the cytosol. acyl CoA dehydrogenase 2 methylbutnoyl CoA (EC 1.3.99.2), encoded by BG13461 or BG14022 or BG12080.
- 2-methylcrotonoyl-CoA(4-) + H2O ⇌ (2S,3S)-3-hydroxy-2-methylbutanoyl-CoA(4-) in the cytosol. 2 Methylprop 2 enoyl CoA 2 Methylbut 2 enoyl CoA (EC 4.2.1.17), encoded by BG13457 or BG12331. Rhea 31119.
- 2 Methylbutanoyl CoA + 17 hydron + 6 malonyl-CoA(5-) + 12 NADPH(4-) → 6 CO2 + 7 coenzyme A(4-) + Fatty acid Anteiso C170 + 5 H2O + 12 NADP(3-) in the cytosol. b ketoacyl synthetase Anteiso C170 (EC 2.3.1.41), encoded by (BG11836 and BG13128 and BG11535 and BG13152 and BG11225) or (BG11836 and BG13128 and BG11535 and BG13048 and BG12221 and BG12496).
- 2 Methylbutanoyl CoA + 14 hydron + 5 malonyl-CoA(5-) + 10 NADPH(4-) → 5 CO2 + 6 coenzyme A(4-) + Fatty acid Anteiso C150 + 4 H2O + 10 NADP(3-) in the cytosol. b ketoacyl synthetase Anteiso C150 (EC 2.3.1.41), encoded by (BG11836 and BG13128 and BG11535 and BG13127 and BG13152 and BG11225) or (BG11836 and BG13128 and BG11535 and BG13048 and BG12221 and BG12496).
- 2-C-methyl-D-erythritol 2,4-cyclic diphosphate(2-) + NADH(2-) → (2E)-4-hydroxy-3-methylbut-2-enyl diphosphate(3-) + H2O + NAD(1-) in the cytosol. _2C-methyl-D-erythritol 2,4 cyclodiphosphate dehydratase, encoded by BG11671.
- 17 hydron + isobutyryl-CoA(4-) + 6 malonyl-CoA(5-) + 12 NADPH(4-) → 6 CO2 + 7 coenzyme A(4-) + Fatty acid iso C160 + 5 H2O + 12 NADP(3-) in the cytosol. b ketoacyl synthetase Iso C160 (EC 2.3.1.41), encoded by (BG11836 and BG13128 and BG11535 and BG13127 and BG13152 and BG11225) or (BG11836 and BG13128 and BG11535 and BG13048 and BG12221 and BG12496).
- 14 hydron + isovaleryl-CoA(4-) + 5 malonyl-CoA(5-) + 10 NADPH(4-) → 5 CO2 + 6 coenzyme A(4-) + Fatty acid Iso C150 + 4 H2O + 10 NADP(3-) in the cytosol. b ketoacyl synthetase Iso C150 (EC 2.3.1.41), encoded by (BG11836 and BG13128 and BG11535 and BG13048 and BG12221 and BG12496) or (BG11836 and BG13128 and BG11535 and BG13127 and BG13152 and BG11225).
- 16 hydron + isovaleryl-CoA(4-) + 6 malonyl-CoA(5-) + 11 NADPH(4-) → 6 CO2 + 7 coenzyme A(4-) + Fatty acid Iso C171 + 5 H2O + 11 NADP(3-) in the cytosol. b ketoacyl synthetase Iso C171 (EC 2.3.1.41), encoded by (BG11836 and BG13128 and BG11535 and BG13048 and BG12221 and BG12496) or (BG11836 and BG13128 and BG11535 and BG13127 and BG13152 and BG11225).
- acetyl-CoA(4-) + 23 hydron + 8 malonyl-CoA(5-) + 16 NADPH(4-) → 8 CO2 + 9 coenzyme A(4-) + 7 H2O + 16 NADP(3-) + octadecanoate in the cytosol. b-ketoacyl synthetase (octadecanoate) (EC 2.3.1.41), encoded by (BG11836 and BG13128 and BG11535 and BG13127 and BG13152 and BG11225) or (BG11836 and BG13128 and BG11535 and BG13048 and BG12221 and BG12496).
- acetyl-CoA(4-) + 22 hydron + 8 malonyl-CoA(5-) + 15 NADPH(4-) → 8 CO2 + 9 coenzyme A(4-) + 7 H2O + 15 NADP(3-) + oleate in the cytosol. b-ketoacyl synthetase (n-C18:1) (EC 2.3.1.41), encoded by (BG11836 and BG13128 and BG11535 and BG13048 and BG12221 and BG12496) or (BG11836 and BG13128 and BG11535 and BG13127 and BG13152 and BG11225).
- acetyl-CoA(4-) + 17 hydron + 6 malonyl-CoA(5-) + 12 NADPH(4-) → 6 CO2 + 7 coenzyme A(4-) + 5 H2O + 12 NADP(3-) + tetradecanoate in the cytosol. b-ketoacyl synthetase (n-C14:0) (EC 2.3.1.41), encoded by (BG11836 and BG13128 and BG11535 and BG13127 and BG13152 and BG11225) or (BG11836 and BG13128 and BG11535 and BG13048 and BG12221 and BG12496).
- acetyl-CoA(4-) + 19 hydron + 7 malonyl-CoA(5-) + 13 NADPH(4-) → 7 CO2 + 8 coenzyme A(4-) + 6 H2O + palmitoleate + 13 NADP(3-) in the cytosol. b-ketoacyl synthetase (n-C16:1) (EC 2.3.1.41), encoded by (BG11836 and BG13128 and BG11535 and BG13127 and BG13152 and BG11225) or (BG11836 and BG13128 and BG11535 and BG13048 and BG12221 and BG12496).
- acetyl-CoA(4-) + 20 hydron + 7 malonyl-CoA(5-) + 14 NADPH(4-) → 7 CO2 + 8 coenzyme A(4-) + 6 H2O + hexadecanoate + 14 NADP(3-) in the cytosol. b-ketoacyl synthetase (palmitate, n-C16:0) (EC 2.3.1.41), encoded by (BG11836 and BG13128 and BG11535 and BG13152 and BG11225) or (BG11836 and BG13128 and BG11535 and BG13048 and BG12221 and BG12496).
- 2-C-methyl-D-erythritol 4-phosphate(2-) + CTP(4-) + hydron → 4-CDP-2-C-methyl-D-erythritol(2-) + diphosphate(3-) in the cytosol. 2-C-methyl-D-erythritol 4-phosphate cytidylyltransferase (EC 2.7.7.60), encoded by BG10152. Rhea 13429.
- acetyl-CoA(4-) + ATP(4-) + hydrogencarbonate → ADP(3-) + hydron + malonyl-CoA(5-) + phosphate in the cytosol. acetyl-CoA carboxylase (EC 6.4.1.2), encoded by BG12557 and BG13926 and BG11383 and BG11384 and BG11206. Rhea 11308.
- 0.01 1 2 diacylglycerol + UDP-alpha-D-glucose(2-) → hydron + 0.01 Monoglucosyl 1 2 diacylglycerol + UDP(3-) in the cytosol. UDP glucosyltransferase monoglucosyl, encoded by BG11611.
- 0.01 1 2 diacylglycerol + 3 UDP-alpha-D-glucose(2-) → 3 hydron + 0.01 Triglucosyl 1 2 diacylglycerol + 3 UDP(3-) in the cytosol. UDP glucosyltransferase triglucosyl, encoded by BG11611.
- 0.01 1 2 diacylglycerol + 2 UDP-alpha-D-glucose(2-) → 0.01 Diglucosyl 1 2 diacylglycerol + 2 hydron + 2 UDP(3-) in the cytosol. UDP glucosyltransferase diglucosyl, encoded by BG11611.
- glycerophosphatidylethanolamine + H2O → ethanolaminium(1+) + sn-glycerol 3-phosphate(2-) + hydron in the cytosol. Glycerophosphodiester phosphodiesterase (Glycerophosphoethanolamine) (EC 3.1.4.46), encoded by BG10646.
- sn-glycero-3-phosphoglycerol(1-) + H2O → glycerol + sn-glycerol 3-phosphate(2-) + hydron in the cytosol. Glycerophosphodiester phosphodiesterase (Glycerophosphoglycerol) (EC 3.1.4.46), encoded by BG10646. Rhea 29907.
- (3S)-3-hydroxy-3-methylglutaryl-CoA(5-) → acetoacetate + acetyl-CoA(4-) in the cytosol. hydroxymethylglutaryl-CoA lyase (EC 4.1.3.4), encoded by BG13458. Rhea 24404.
- 4-CDP-2-C-methyl-D-erythritol 2-phosphate(4-) → 2-C-methyl-D-erythritol 2,4-cyclic diphosphate(2-) + cytidine 5'-monophosphate(2-) in the cytosol. 2-C-methyl-D-erythritol 2,4-cyclodiphosphate synthase (EC 4.6.1.12), encoded by BG10153. Rhea 23864.

Genes: BG14023, BG11319, BG12557, BG13926, BG11383, BG11384, BG11206, BG14022, BG11321, BG11239, BG13461, BG12080, BG12089, BG13523, BG13021, BG11373, BG11012, BG11310, BG11305, BG12483, BG11040, BG11714, BG11662, BG13457, BG12331, BG13064, BG13057, BG13460, BG11946, BG10646, BG14024, BG11320, BG13458, BG11440, BG13408, BG11836, BG13128, BG11535, BG13127, BG13152, BG11225, BG13048, BG12221, BG12496, BG12900, BG11671, BG10153, BG10152, BG10307, BG10306, BG10305, BG11725, BG12575, BG11013, BG11611

Subsystem: Lipids